Butanoate metabolism in Apilactobacillus kunkeei
Subsystem of Lactobacillus kunkeei strain Fhon2 (Tjmoutinho/Lactobacillus), a genome-scale metabolic model of Apilactobacillus kunkeei. It holds 3 reactions and 2 genes.
The model file names no subsystems; reactions are grouped by the subsystem or pathway that their identifiers have in BiGG, VMH, KEGG or MetaCyc, so a group may be only a fragment of its pathway.

- NAD + BDOH ⇌ NADH + H+ + ACTN in the cytosol. (R,R)-Butane-2,3-diol:NAD+ oxidoreductase (EC 1.1.1.4), encoded by 148814_._7_._peg_._58.
- ACTN ⇌ (S)-Acetoin in the cytosol. (R)-Acetoin racemase (EC 5.1.2.4), encoded by 148814_._7_._peg_._681.
- NAD + ACTN ⇌ NADH + H+ + DTYL in the cytosol. Acetoin:NAD+ oxidoreductase (EC 1.1.1.-, 1.1.1.304, 1.1.1.5), encoded by 148814_._7_._peg_._58.